Phosphatidylinositol signaling system in an organism or community that the file does not name
Subsystem of tarmodelcandida_based on seq (hongzhonglu/AlphaGEM), a genome-scale metabolic model of an organism or community that the file does not name. It holds 4 reactions and 1 gene.

1. 4PP-IP5 pyrophosphorylation to 4,5-PP2-IP4 (r_0074), EC 2.7.4.21
   4-diphospho-1D-myo-inositol pentakisphosphate + ATP + H+ → 4,5-bis(diphospho)-1D-myo-inositol tetrakisphosphate + ADP  (cytosol)
   Genes: Q59KK0
   Evidence: PMID 17412958
   Note: model.S(601,57) curated (PR #222) | model.S(610,57) curated (PR #222)

2. 5-diphosphoinositol-1,2,3,4,6-pentakisphosphate synthase (r_0083), EC 2.7.4.21
   ATP + myo-inositol hexakisphosphate → 5-diphospho-1D-myo-inositol pentakisphosphate + ADP  (cytosol)
   Genes: Q59KK0
   Evidence: PMID 11956213
   Note: model.S(601,66) curated (PR #222)

3. 6PP-IP5 pyrophosphorylation to 5,6-PP2-IP4 (r_0093), EC 2.7.4.21
   6-diphospho-1D-myo-inositol pentakisphosphate + ATP + H+ → 5,6-bis(diphospho)-1D-myo-inositol tetrakisphosphate + ADP  (cytosol)
   Genes: Q59KK0
   Evidence: PMID 17412958
   Note: alternative MetaNetX ID MNXR112453 (PR #220) | alternative KEGG ID R08964 (PR #220) | model.S(601,76) curated (PR #222) | model.S(610,76) curated (PR #222)

4. diphosphoinositol-1,3,4,6-tetrakisphosphate synthase (r_0358), EC 2.7.4.21
   ATP + 2 H+ + myo-inositol 1,3,4,5,6-pentakisphosphate + 2 phosphate → 5,6-bis(diphospho)-1D-myo-inositol tetrakisphosphate + ADP + 2 H2O  (cytosol)
   Genes: Q59KK0
   Evidence: PMID 11956213
   Note: model.S(601,315) curated (PR #222)